One subsystem of EMBL GEMs Capnocytophaga ochracea DSM 7271, a genome-scale metabolic model of Capnocytophaga ochracea DSM 7271: 4 reactions and 4 genes.
The model file names no subsystems; reactions are grouped by the subsystem or pathway that their identifiers have in BiGG, VMH, KEGG or MetaCyc, so a group may be only a fragment of its pathway.

reaction | equation | compartment | EC | gene rule | PMID
Isoleucine transaminase | 2-Oxoglutarate + L-Isoleucine <-> (S)-3-Methyl-2-oxopentanoate + L-Glutamate | cytosol | 2.6.1.42 | COCH_RS02955 [WP_015781863_1] or COCH_RS08075 [WP_015782689_1] | -
Leucine transaminase | 2-Oxoglutarate + L-Leucine <-> 4-Methyl-2-oxopentanoate + L-Glutamate | cytosol | 2.6.1.67 | COCH_RS02955 [WP_015781863_1] or COCH_RS08075 [WP_015782689_1] | -
Valine transaminase | 2-Oxoglutarate + L-Valine <-> 3-Methyl-2-oxobutanoate + L-Glutamate | cytosol | 2.6.1.6 | COCH_RS02955 [WP_015781863_1] or COCH_RS08075 [WP_015782689_1] | -
L-threonine deaminase | L-Threonine -> 2-Oxobutanoate + Ammonium | cytosol | 4.3.1.19 | ilvA [WP_015782168_1] or COCH_RS10670 [WP_015783078_1] | -

Genes: COCH_RS02955, COCH_RS08075, ilvA, COCH_RS10670

Subsystem: Valine, leucine, and isoleucine metabolism